KB1 (AGStecher/OMM12-Resource): pyruvate fermentation to acetate VIII
Organism: Enterococcus faecalis
3 reactions and 6 genes.

1. pyruvate:thiamin diphosphate acetaldehydetransferase (decarboxylating) (rxn00011_c0), EC 2.2.1.6, 4.1.3.18
   H+ + Pyruvate + TPP -> CO2 + 2-Hydroxyethyl-ThPP  (cytosol)
   Genes: QQR11942_1 and QQR12054_1 and (QQR12055_1 or QQR12272_1)

2. Acetaldehyde:NADP+ oxidoreductase (rxn00507_c0), EC 1.2.1.4
   H2O + NADP + Acetaldehyde -> 2 H+ + NADPH + Acetate  (cytosol)
   Genes: QQR11082_1 or QQR12626_1

3. 6-Oxohexanoate:NADP oxidoreductase (rxn03455_c0), EC 1.2.1.4
   H2O + NADP + 6-Oxohexanoate <-> 2 H+ + NADPH + Adipate  (cytosol)
   Genes: QQR11082_1 or QQR12626_1